One subsystem of AGORA2 Escherichia coli 0 1288, a genome-scale metabolic model of Escherichia coli 0 1288, version 2.01: 45 reactions and 67 genes.

reaction | equation | compartment | EC | gene rule | PMID
1-Pyrroline-4-hydroxy-2-carboxylate aminohydrolase (decyclizing) | 1-Pyrroline-4-hydroxy-2-carboxylate + Water + proton <-> 2,5-Dioxopentanoate + Ammonium | cytosol | 3.5.4.22 | BC06_RS20375 | -
trans-4-Hydroxy-L-proline 2-epimerase | trans-4-hydroxy-L-proline <-> cis-4-Hydroxy-D-proline | cytosol | 5.1.1.8 | WP_001499204.1 | -
5-deoxyadenosine nuclosidase | 5-Deoxyadenosine + Water -> 5-deoxyribose + Adenine | cytosol | - | - | -
Trans-aconitate methyltransferase | trans-Aconitate + S-Adenosyl-L-methionine -> E-3-carboxy-2-pentenedioate 6-methyl ester + S-Adenosyl-L-homocysteine | cytosol | 2.1.1.144 | WP_001286563.1 or BC06_RS15020 | -
S-Adenosyl-L-methionine:[myelin-basic-protein]-arginine N-omega methyltransferase | S-Adenosyl-L-methionine + [Myeline basic protein] L-arginine <-> S-Adenosyl-L-homocysteine + proton + [Myeline basic protein] N(omega)-methyl-L-arginine | cytosol | - | WP_000096012.1 | -
acetylornithine transaminase | N(2)-acetyl-L-ornithine + 2-Oxoglutarate <-> 2-acetamido-5-oxopentanoate + L-glutamate | cytosol | 2.6.1.11 | 1005442.3.4302_7.peg | -
glutamate 5-kinase | ATP + L-glutamate -> ADP + L-Glutamate 5-phosphate | cytosol | 2.7.2.11 | 1005442.3.279.peg | -
Glutamate-5-semialdehyde dehydrogenase, reversible | L-Glutamate 5-phosphate + proton + Nicotinamide adenine dinucleotide phosphate - reduced <-> L-Glutamate 5-semialdehyde + Nicotinamide adenine dinucleotide phosphate + hydrogenphosphate | cytosol | 1.2.1.41 | 1005442.3.280.peg | -
ornithine transacetylase | N(2)-acetyl-L-ornithine + L-glutamate <-> N-acetyl-L-glutamate(2-) + Ornithine | cytosol | 2.3.1.35 | 1005442.3.4301.peg | -
acetylglutamate kinase | N-acetyl-L-glutamate(2-) + ATP -> N-acetyl-L-gamma-glutamyl phosphate(3-) + ADP | cytosol | 2.7.2.8 | (WP_001295507.1 or BC06_RS02420) or (BC06_RS02420 or WP_001295507.1) | -
L-Arginine:glycine amidinotransferase | 4-Aminobutanoate + L-arginine <-> 4-Guanidinobutanoate + Ornithine | cytosol | - | BC06_RS10130 or BC06_RS22220 or WP_000130189.1 or BC06_RS18615 or BC06_RS02480 | -
4-Guanidinobutanoate amidinohydrolase | 4-Guanidinobutanoate + Water <-> 4-Aminobutanoate + Urea | cytosol | - | WP_001299008.1 or BC06_RS20720 | -
Adenosylmethionine Decarboxylase | S-Adenosyl-L-methionine + proton -> S-Adenosylmethioninamine + Carbon dioxide | cytosol | 4.1.1.50 | BC06_RS21715 | -
allophanate hydrolase | Allophanate + Water + 3 proton -> 2 Carbon dioxide + 2 Ammonium | cytosol | 3.5.1.54 | BC06_RS18910 and BC06_RS18905 | -
amidase | 4-Guanidinobutanamide + Water -> 4-Guanidinobutanoate + Ammonium | cytosol | 3.5.1.4 | BC06_RS21090 | -
amidase | Water + 2-Phenylacetamide -> Ammonium + phenylacetate | cytosol | 3.5.1.4 | BC06_RS21090 | -
amidase | Acetamide + Water -> Acetate + Ammonium | cytosol | 3.5.1.4 | BC06_RS21090 | -
amidase | Acrylamide + Water -> acrylate + Ammonium | cytosol | 3.5.1.4 | BC06_RS21090 | -
arginine decarboxylase | L-arginine + proton -> agmatinium(2+) + Carbon dioxide | cytosol | 4.1.1.19 | BC06_RS01640 or BC06_RS07885 or (WP_000978647.1 or WP_001295380.1) | -
agmatinase | agmatinium(2+) + Water -> Putrescine + Urea | cytosol | 3.5.3.11 | WP_000105566.1 or BC06_RS07895 | -
Spermidine:putrescine 4-aminobutyltransferase | Putrescine + Spermidine <-> trimethylenediaminium + Homospermidine | cytosol | - | WP_001295694.1 or BC06_RS02520 | -
Putrescine:putrescine 4-aminobutyltransferase (ammonia-forming) | 2 Putrescine <-> Homospermidine + Ammonium | cytosol | - | WP_001295694.1 or BC06_RS02520 | -
Putrescine Transaminase | 2-Oxoglutarate + Putrescine -> 4-Aminobutanal + L-glutamate | cytosol | 2.6.1.29 | BC06_RS07165 or WP_001303670.1 | -
Arginine racemase | L-arginine <-> D-arginine | cytosol | - | BC06_RS10855 or BC06_RS02960 | -
Arginine succinyltransferase | L-arginine + Succinyl-CoA -> Coenzyme A + proton + N2-Succinyl-L-arginine | cytosol | 2.3.1.109 | BC06_RS14070 or WP_000989414.1 | -
Succinylarginine dihydrolase | 2 Water + 2 proton + N2-Succinyl-L-arginine -> Carbon dioxide + 2 Ammonium + N2-Succinyl-L-ornithine | cytosol | 2.6.1.69 | BC06_RS14080 or WP_000995007.1 | -
Succinylornithine transaminase | 2-Oxoglutarate + N2-Succinyl-L-ornithine -> L-glutamate + N2-Succinyl-L-glutamate 5-semialdehyde | cytosol | 2.6.1.81 | BC06_RS14065 | -
Succinylglutamic semialdehyde dehydrogenase | Water + Nicotinamide adenine dinucleotide + N2-Succinyl-L-glutamate 5-semialdehyde -> 2 proton + Nicotinamide adenine dinucleotide - reduced + N2-Succinyl-L-glutamate | cytosol | 1.2.1.71 | BC06_RS14075 | -
Succinylglutamate desuccinylase | Water + N2-Succinyl-L-glutamate -> L-glutamate + Succinate | cytosol | 3.5.1.96 | (BC06_RS14085 or WP_000368492.1) or (BC06_RS14085 or WP_000368492.1) | -
Carbamate kinase | ATP + Carbon dioxide + Ammonium -> ADP + Carbamoyl phosphate + 2 proton | cytosol | - | BC06_RS20805 or WP_000037998.1 or BC06_RS19830 or WP_000855388.1 or WP_000661605.1 | -
N-acetylornithine carbamoyltransferase | N(2)-acetyl-L-ornithine + Carbamoyl phosphate -> N-Acetyl-L-citrulline + hydrogenphosphate | cytosol | 2.1.3.9 | BC06_RS07905 or WP_000098614.1 or WP_000087301.1 or BC06_RS10125 | -
Creatinine iminohydrolase | creatinine + Water + proton <-> N-Methylhydantoin + Ammonium | cytosol | - | BC06_RS16030 or WP_001176295.1 | -
L-Erythro-4-Hydroxyglutamate:2-Oxoglutarate Aminotransferase | 2-Oxoglutarate + erythro-4-hydroxy-L-glutamate(1-) -> 4-hydroxy-2-oxoglutarate(2-) + L-glutamate | cytosol | 2.6.1.1 | WP_000462687.1 or BC06_RS18100 | -
2-dehydro-3-deoxy-phosphogluconate aldolase | 4-hydroxy-2-oxoglutarate(2-) <-> glyoxylate + Pyruvate | cytosol | 4.1.2.14 | (BC06_RS13610 and BC06_RS13610) or BC06_RS13610 | -
gamma-glutamyl-gamma aminobutyric acid dehydrogenase | gamma-glutamyl-gamma-butyraldehyde + Water + Nicotinamide adenine dinucleotide phosphate <-> gamma-glutamyl-gamma aminobutyric acid + 2 proton + Nicotinamide adenine dinucleotide phosphate - reduced | cytosol | 1.2.1.- | BC06_RS15910 or (BC06_RS05480 or WP_000799954.1 or WP_001289162.1) | -
Gamma-glutamyl-gamma aminobutyric acid dehydrogenase, NAD | gamma-glutamyl-gamma-butyraldehyde + Water + Nicotinamide adenine dinucleotide <-> gamma-glutamyl-gamma aminobutyric acid + 2 proton + Nicotinamide adenine dinucleotide - reduced | cytosol | 1.2.1.- | BC06_RS15910 or (WP_001289162.1 or BC06_RS05480 or WP_000799954.1) | -
methylthioadenosine nucleosidase | 5-Methylthioadenosine + Water -> 5-Methylthio-D-ribose + Adenine | cytosol | 3.2.2.16 | BC06_RS21530 and BC06_RS21530 | -
L-ProlineNADP+ 5-oxidoreductase | Nicotinamide adenine dinucleotide phosphate + L-proline <-> 1-Pyrroline-5-carboxylate + 2 proton + Nicotinamide adenine dinucleotide phosphate - reduced | cytosol | 1.5.1.2 | WP_001498842.1 or BC06_RS20505 | -
L-ProlineNAD+ 5-Oxidoreductase | Nicotinamide adenine dinucleotide + L-proline -> 1-Pyrroline-5-carboxylate + 2 proton + Nicotinamide adenine dinucleotide - reduced | cytosol | 1.5.1.2, 1.5.99.8 | WP_001498842.1 or BC06_RS20505 | -
Proline Dehydrogenase | Flavin adenine dinucleotide oxidized + L-proline -> 1-Pyrroline-5-carboxylate + Flavin adenine dinucleotide reduced + proton | cytosol | 1.5.-.-, 1.5.99.8 | BC06_RS17680 | -
Proline dehydrogenase (trans-4-Hydroxy-L-proline) | trans-4-hydroxy-L-proline + Flavin adenine dinucleotide oxidized <-> L-1-Pyrroline-3-hydroxy-5-carboxylate + Flavin adenine dinucleotide reduced + proton | cytosol | 1.5.99.8 | BC06_RS17680 | -
Glutathionylspermidine amidase | Glutathionylspermidine + Water -> Reduced glutathione + Spermidine | cytosol | 3.5.1.78 | BC06_RS07540 | -
Glutathionylspermidine synthetase | ATP + Reduced glutathione + Spermidine -> ADP + Glutathionylspermidine + proton + hydrogenphosphate | cytosol | 6.3.1.8 | BC06_RS07540 | -
Spermidine acetyltransferase | Acetyl-CoA + Spermidine -> N(1)-acetylspermidinium(2+) + Coenzyme A + proton | cytosol | 2.3.1.57 | BC06_RS14865 or WP_001138581.1 | -
Spermidine acetyltransferase (N8) | Acetyl-CoA + Spermidine -> Coenzyme A + proton + N(8)-acetylspermidinium(2+) | cytosol | 2.3.1.57, 2.6.1.29 | WP_001138581.1 or BC06_RS14865 | -

Subsystem: Arginine and proline metabolism